Porphyrin and chlorophyll metabolism in Bacteroides sp. CAG:770
Subsystem of 1262751.0 (lanl/friendlyNets), a genome-scale metabolic model of Bacteroides sp. CAG:770. It holds 15 reactions and 3 genes.
The model file names no subsystems; reactions are grouped by the subsystem or pathway that their identifiers have in BiGG, VMH, KEGG or MetaCyc, so a group may be only a fragment of its pathway.

reaction | equation | compartment | EC | gene rule | PMID
rxn06937_c0: L-Glutamate:tRNA(Glu) ligase (AMP-forming) | tRNA-Glu + ATP + L-Glutamate => L-Glutamyl-tRNA-Glu + PPi + AMP + H+ | cytosol | 6.1.1.17, 6.1.1.24 | CDC64892.1 | -
rxn05120_c0: protoheme IX farnesyltransferase | Heme + H2O + Farnesyldiphosphate => hemeO + PPi + H+ | cytosol | 2.5.1.- | CDC64713.1 | -
rxn00029_c0: 5-aminolevulinate hydro-lyase (adding 5-aminolevulinate and cyclizing; porphobilinogen-forming) | 2 5-Aminolevulinate => 2 H2O + H+ + Porphobilinogen | cytosol | 4.2.1.24 | - | -
rxn00060_c0: porphobilinogen:(4-[2-carboxyethyl]-3-[carboxymethyl]pyrrol-2-yl)methyltransferase (hydrolysing) | 4 Porphobilinogen + H2O => 4 NH3 + Hydroxymethylbilane | cytosol | 2.5.1.61, 4.3.1.8 | - | -
rxn02264_c0: Hydroxymethylbilane hydro-lyase(cyclizing) | Hydroxymethylbilane <=> UroporphyrinogenIII + H2O | cytosol | 4.2.1.75 | CDC66084.1 | -
rxn02287_c0: S-Adenosyl-L-methionine:uroporphyrin-III C-methyltransferase | 2 S-Adenosyl-L-methionine + UroporphyrinogenIII => 2 S-Adenosyl-homocysteine + H+ + Precorrin 2 | cytosol | 2.1.1.107 | - | -
rxn02774_c0: S-Adenosyl-L-methionine:uroporphyrin-III C-methyltransferase | Precorrin 2 + NAD => Sirohydrochlorin + NADH + 2 H+ | cytosol | 1.3.1.76 | - | -
rxn02056_c0: S-Adenosyl-L-methionine:uroporphyrin-III C-methyltransferase | Sirohydrochlorin + Fe2+ => 2 H+ + Siroheme | cytosol | 4.99.1.4 | - | -
rxn05029_c0: ATP:cobinamide Cobeta-adenosyltransferase | ATP + H+ + Cobinamide => Triphosphate + Adenosyl cobinamide | cytosol | 2.5.1.17 | - | -
rxn03536_c0: Adenosyl cobinamide kinase | Adenosyl cobinamide + ATP => Adenosyl cobinamide phosphate + ADP + H+ | cytosol | 2.7.1.156 | - | -
rxn03537_c0: Adenosyl cobinamide phosphate guanyltransferase | GTP + Adenosyl cobinamide phosphate => Adenosylcobinamide-GDP + PPi + H+ | cytosol | 2.7.7.62 | - | -
rxn03538_c0: Adenosylcobalamin 5'-phosphate synthase | alpha-Ribazole + Adenosylcobinamide-GDP => H+ + GMP + Calomide | cytosol | 2.7.8.26 | - | -
rxn02897_c0: Nicotinate-nucleotide:dimethylbenzimidazole phospho-D-ribosyltransferase | Nicotinate ribonucleotide + Dimethylbenzimidazole => H+ + Niacin + alpha-Ribazole 5'-phosphate | cytosol | 2.4.2.21 | - | -
rxn03150_c0: alpha-ribazole 5-phosphate phosphatase | alpha-Ribazole 5'-phosphate + H2O => alpha-Ribazole + Phosphate | cytosol | 3.1.3.73 | - | -
rxn15939_c0: 7(1)-hydroxychlorophyll-a:NAD+ oxidoreductase | NAD + 7(1)-Hydroxychlorophyll a => NADH + H+ + Chlorophyll b | cytosol | 1.1.1.294 | - | -

Genes: CDC66084.1, CDC64892.1, CDC64713.1